gaz_fluxes_update (AzizBenA/iABA974_SoF1_GEM): Aromatic Compounds Degradation, B Ketoadipate pathway
Organism: an organism or community that the file does not name
10 reactions and 9 genes.
The model file names no subsystems; reactions are grouped by the subsystem or pathway that their identifiers have in BiGG, VMH, KEGG or MetaCyc, so a group may be only a fragment of its pathway.

1. Catechol 1,2-dioxygenase; (CATDOX), EC 1.13.11.1
   Catechol + O2 → Cis,cis-Muconate + 2 H+  (cytosol)
   Genes: AAFOLC_01860

2. Muconate cycloisomerase (MUCCYCI), EC 5.5.1.1
   Cis,cis-Muconate + H+ ⇌ Mucolactone  (cytosol)

3. Mucolactone isomerase (MUCLI), EC 5.3.3.4
   Mucolactone ⇌ 5-Oxo-4,5-dihydrofuran-2-acetate  (cytosol)
   Genes: AAFOLC_07065

4. 3-oxoadipate enol-lactone hydrolase (OXOAEL), EC 3.1.1.24
   5-Oxo-4,5-dihydrofuran-2-acetate + H2O → 3-Oxoadipate + H+  (cytosol)
   Genes: AAFOLC_10850 or AAFOLC_16855

5. 3-oxoadipate CoA-transferase (3OADPCOAT), EC 2.8.3.6
   3-Oxoadipate + Succinyl-CoA → 3-Oxoadipyl-CoA + Succinate  (cytosol)
   Genes: AAFOLC_07070 and AAFOLC_07075

6. VanillinNAD oxidoreductase (VNDH), EC 1.2.1.67
   H2O + NAD+ + Vanillin → 2 H+ + NADH + Vanillate  (cytosol)
   Genes: AAFOLC_10255

7. Vanillateoxygen oxidoreductase  demethylating (VNTDM), EC 1.14.13.82
   H+ + NADH + O2 + Vanillate → 3,4-Dihydroxybenzoate + Formaldehyde + H2O + NAD+  (cytosol)
   Genes: AAFOLC_10410

8. Protocatechuate 3 4 dioxygenase (PCADYOX), EC 1.13.11.3
   3,4-Dihydroxybenzoate + O2 → Cis,cis-Butadiene-1,2,4-tricarboxylate + 2 H+  (cytosol)

9. 3 carboxy cis cis muconate cycloisomerase (MUCCY_kt), EC 5.5.1.2
   Cis,cis-Butadiene-1,2,4-tricarboxylate + H+ → 4-Carboxymuconolactone  (cytosol)

10. 4-CARBOXYMUCONOLACTONE-DECARBOXYLASE-RXN (4CMLCL_kt), EC 4.1.1.44
   4-Carboxymuconolactone + H+ → 5-Oxo-4,5-dihydrofuran-2-acetate + CO2  (cytosol)
   Genes: AAFOLC_16940

Genes: AAFOLC_07070, AAFOLC_07075, AAFOLC_16940, AAFOLC_01860, AAFOLC_07065, AAFOLC_10850, AAFOLC_16855, AAFOLC_10255, AAFOLC_10410